1520827.0 (lanl/friendlyNets): Thiamine metabolism
Organism: Lachnospiraceae bacterium XBB1006
7 reactions and 5 genes.
The model file names no subsystems; reactions are grouped by the subsystem or pathway that their identifiers have in BiGG, VMH, KEGG or MetaCyc, so a group may be only a fragment of its pathway.

1. ATP:4-amino-5-hydroxymethyl-2-methylpyrimidine 5-phosphotransferase (rxn02484_c0), EC 2.7.1.49
   Toxopyrimidine + ATP -> 4-Amino-5-phosphomethyl-2-methylpyrimidine + ADP + H+  (cytosol)
   Genes: SFQ07411.1

2. ATP:4-amino-2-methyl-5-phosphomethylpyrimidine phosphotransferase (rxn03108_c0), EC 2.7.4.7
   ATP + H+ + 4-Amino-5-phosphomethyl-2-methylpyrimidine -> ADP + 4-Amino-2-methyl-5-diphosphomethylpyrimidine  (cytosol)
   Genes: SFQ07411.1

3. 2-methyl-4-amino-5-hydroxymethylpyrimidine-diphosphate:4-methyl-5-(2-phosphoethyl)-thiazole 2-methyl-4-aminopyridine-5-methenyltransferase (rxn02305_c0), EC 2.5.1.3
   4-Methyl-5--2-phosphoethyl-thiazole + 4-Amino-2-methyl-5-diphosphomethylpyrimidine -> Thiamine phosphate + PPi  (cytosol)
   Genes: SFQ07392.1

4. thiamine-phosphate diphosphorylase (rxn23042_c0), EC 2.5.1.3
   2-(2-Carboxy-4-methylthiazol-5-yl)ethyl phosphate + 2 H+ + 4-Amino-2-methyl-5-diphosphomethylpyrimidine -> CO2 + PPi + Thiamine phosphate  (cytosol)
   Genes: SFQ07392.1

5. thiC (gene name) (rxn20643_c0), EC 4.1.99.17
   S-Adenosyl-L-methionine + AIR <-> CO + 5'-Deoxyadenosine + Formate + L-Methionine + H+ + 4-Amino-5-phosphomethyl-2-methylpyrimidine  (cytosol)
   Genes: SFQ07427.1

6. ATP:thiamine diphosphotransferase (rxn00440_c0), EC 2.7.6.2
   Thiamin + ATP -> TPP + AMP + H+  (cytosol)
   Genes: SFQ16909.1

7. 1-Deoxy-D-xylulose-5-phosphate pyruvate-lyase (carboxylating) (rxn03909_c0), EC 2.2.1.7
   Pyruvate + H+ + Glyceraldehyde3-phosphate -> CO2 + 1-deoxy-D-xylulose5-phosphate  (cytosol)
   Genes: SFP95775.1

Genes: SFQ07392.1, SFQ07411.1, SFQ16909.1, SFP95775.1, SFQ07427.1